One subsystem of SRR9206106.asm1 (Gibbons-Lab/2021_microbiome_course_data), a genome-scale metabolic model of an organism or community that the file does not name: 17 reactions and 8 genes.
The model file names no subsystems; reactions are grouped by the subsystem or pathway that their identifiers have in BiGG, VMH, KEGG or MetaCyc, so a group may be only a fragment of its pathway.

1. Ampicilin  transport out via proton antiport TtgABC system  cytoplasmexternal
   Ampicillin [cytosol] + H+ [periplasm] → Ampicillin [extracellular space] + H+ [cytosol]
   Genes: k141_96_31 or (k141_79_70 and k141_79_71 and k141_85_302)

2. Ampicilin  transport out via proton antiport TtgABC system  periplasmexternal
   Ampicillin [periplasm] + H+ [periplasm] → Ampicillin [extracellular space] + H+ [cytosol]
   Genes: k141_96_31 or (k141_79_70 and k141_79_71 and k141_85_302)

3. Chloramphenicol extrusion
   Chloramphenicol [cytosol] + H+ [periplasm] → Chloramphenicol [extracellular space] + H+ [cytosol]
   Genes: k141_96_31 or (k141_79_70 and k141_79_71 and k141_85_302)

4. Chloramphenicol extrusion via ABC system
   ATP [cytosol] + Chloramphenicol [cytosol] + H2O [cytosol] → ADP [cytosol] + Chloramphenicol [extracellular space] + H+ [cytosol] + Phosphate [cytosol]
   Genes: k141_10_84

5. Formaldehyde extrusion pump
   Formaldehyde [cytosol] + H+ [periplasm] → Formaldehyde [extracellular space] + H+ [cytosol]
   Genes: k141_103_33 and k141_97_120

6. Indole transport out via proton antiport  cytosolexternal
   H+ [periplasm] + Indole [cytosol] → H+ [cytosol] + Indole [extracellular space]
   Genes: k141_96_31 or (k141_79_70 and k141_79_71 and k141_85_302)

7. Indole transport out via proton antiport  periplasmexternal
   H+ [periplasm] + Indole [periplasm] → H+ [cytosol] + Indole [extracellular space]
   Genes: k141_96_31 or (k141_79_70 and k141_79_71 and k141_85_302)

8. M xylene  transport out via proton antiport  cytosolexternal
   H+ [periplasm] + M-Xylene [cytosol] → H+ [cytosol] + M-Xylene [extracellular space]
   Genes: k141_96_31 or (k141_79_70 and k141_79_71 and k141_85_302)

9. M xylene transport out via proton antiport  periplasmexternal
   H+ [periplasm] + M-Xylene [periplasm] → H+ [cytosol] + M-Xylene [extracellular space]
   Genes: k141_96_31 or (k141_79_70 and k141_79_71 and k141_85_302)

10. Phenylethanol extrusiont via ABC system
   ATP [cytosol] + H2O [cytosol] + Phenylethyl alcohol [cytosol] → ADP [cytosol] + H+ [cytosol] + Phenylethyl alcohol [extracellular space] + Phosphate [cytosol]
   Genes: k141_10_84

11. P xylene  transport out via proton antiport  cytosolexternal
   H+ [periplasm] + P-methyltoluene [cytosol] → H+ [cytosol] + P-methyltoluene [extracellular space]
   Genes: k141_96_31 or (k141_79_70 and k141_79_71 and k141_85_302)

12. P xylene transport out via proton antiport  periplasmexternal
   H+ [periplasm] + P-methyltoluene [periplasm] → H+ [cytosol] + P-methyltoluene [extracellular space]
   Genes: k141_96_31 or (k141_79_70 and k141_79_71 and k141_85_302)

13. Toluene  transport out via proton antiport  cytosolexternal
   H+ [periplasm] + Toluene [cytosol] → H+ [cytosol] + Toluene [extracellular space]
   Genes: k141_96_31 or (k141_79_70 and k141_79_71 and k141_85_302)

14. Toluene  transport out via proton antiport  cytosolperiplasm
   H+ [periplasm] + Toluene [cytosol] → H+ [cytosol] + Toluene [periplasm]
   Genes: k141_79_89

15. Toluene transport out via proton antiport  periplasmexternal
   H+ [periplasm] + Toluene [periplasm] → H+ [cytosol] + Toluene [extracellular space]
   Genes: k141_96_31 or (k141_79_70 and k141_79_71 and k141_85_302)

16. Tetracycline transport via TtgABC  system
   H+ [periplasm] + Tetracycline [cytosol] → H+ [cytosol] + Tetracycline [extracellular space]
   Genes: k141_96_31 or (k141_79_70 and k141_79_71 and k141_85_302)

17. Tetracycline Efflux  MSF
   H+ [periplasm] + Tetracycline [cytosol] → H+ [cytosol] + Tetracycline [periplasm]
   Genes: k141_79_89

Genes: k141_96_31, k141_79_70, k141_79_71, k141_85_302, k141_10_84, k141_103_33, k141_97_120, k141_79_89

Subsystem: Transport, solvent extrusion